AGORA2 Staphylococcus aureus M1229: Naphthalene degradation
Organism: Staphylococcus aureus M1229
3 reactions and 1 gene.

1. salicylate,NADH:oxygen oxidoreductase (HSNOOX), EC 1.14.13.1
   4-Hydroxymethylsalicylate + 2 H+ + NADH + O2 -> 4-Hydroxymethylcatechol + CO2 + H2O + NAD+  (cytosol)
   Genes: U7A_RS11020
   MetaNetX MNXR74932

2. salicylate,NADH:oxygen oxidoreductase (MCREAOOX), EC 1.14.13.1
   2 H+ + m-Cresotic acid + NADH + O2 -> 4-Methylcatechol + CO2 + H2O + NAD+  (cytosol)
   Genes: U7A_RS11020
   MetaNetX MNXR60327

3. salicylate,NADH:oxygen oxidoreductase (SNOOX), EC 1.14.13.1
   3-Methylsalicylate + 2 H+ + NADH + O2 -> 3-Methylcatechol + CO2 + H2O + NAD+  (cytosol)
   Genes: U7A_RS11020
   MetaNetX MNXR60320